One subsystem of Path2Models BMID000000141838, a genome-scale metabolic model of Geodermatophilus obscurus (strain ATCC 25078 / DSM 43160 / JCM 3152 / G-20): 9 reactions and 20 genes.
The model assigns no subsystems; reactions are grouped by the KEGG pathway of their KEGG reaction, so a group may be only a fragment of its pathway. Arrows are two-way because the pipeline did not curate directions.

1. Homogentisate:oxygen 1,2-oxidoreductase (decyclizing), EC 1.13.11.5
   H(+) + 4-maleylacetoacetate <-> homogentisate + dioxygen  (intracellular)
   Genes: Gobs_1918 or MetaCyc_GI00_1946_MONOMER

2. 4-fumarylacetoacetate fumarylhydrolase, EC 3.7.1.2
   H2O + 4-fumarylacetoacetate(2-) <-> H(+) + acetoacetate + fumarate(2-)  (intracellular)
   Genes: Gobs_1916 or MetaCyc_GI00_131_MONOMER or MetaCyc_GI00_2472_MONOMER or MetaCyc_GI00_3821_MONOMER or MetaCyc_GI00_1944_MONOMER

3. 2-phenylacetamide hydro-lyase (nitrile-forming), EC 4.2.1.84
   H2O + phenylacetonitrile <-> 2-phenylacetamide  (intracellular)
   Genes: Gobs_2330

4. 2-phenylacetamide amidohydrolase, EC 3.5.1.4
   H(+) + H2O + 2-phenylacetamide <-> H(+) + NH4(+) + phenylacetate  (intracellular)
   Genes: Gobs_0303 or Gobs_1543 or Gobs_2037 or Gobs_4989

5. R05551, EC 3.5.1.4, 3.5.1.49
   H2O + acrylamide <-> acrylate + NH4(+)  (intracellular)
   Genes: Gobs_0303 or Gobs_1543 or Gobs_2037 or Gobs_4989 or MetaCyc_GI00_309_MONOMER or MetaCyc_GI00_1568_MONOMER or MetaCyc_GI00_2065_MONOMER or MetaCyc_GI00_2122_MONOMER or MetaCyc_GI00_5049_MONOMER

6. Acrylonitrile aminohydrolase, EC 3.5.5.1, 3.5.5.5, 3.5.5.7
   H(+) + 2 H2O + acrylonitrile <-> H(+) + acrylate + NH4(+)  (intracellular)

7. Phenylacetaldehyde:NAD+ oxidoreductase, EC 1.2.1.39, 1.2.1.5
   H2O + phenylacetaldehyde + NAD(+) <-> 2 H(+) + NADH(2-) + phenylacetate  (intracellular)
   Genes: MetaCyc_GI00_1943_MONOMER

8. R05508, EC 2.8.3.1
   (S)-lactate + acetyl-CoA(4-) <-> lactoyl-CoA(4-) + acetate  (intracellular)
   Genes: Gobs_3438

9. acrylamide hydro-lyase, EC 4.2.1.66, 4.2.1.84
   H2O + acrylonitrile <-> acrylamide  (intracellular)
   Genes: Gobs_2330 or MetaCyc_GI00_2358_MONOMER

Genes: Gobs_1918, MetaCyc_GI00_1946_MONOMER, Gobs_1916, MetaCyc_GI00_131_MONOMER, MetaCyc_GI00_2472_MONOMER, MetaCyc_GI00_3821_MONOMER, MetaCyc_GI00_1944_MONOMER, Gobs_0303, Gobs_1543, Gobs_2037, Gobs_4989, Gobs_2330, Gobs_3438, MetaCyc_GI00_309_MONOMER, MetaCyc_GI00_1568_MONOMER, MetaCyc_GI00_2065_MONOMER, MetaCyc_GI00_2122_MONOMER, MetaCyc_GI00_5049_MONOMER, MetaCyc_GI00_2358_MONOMER, MetaCyc_GI00_1943_MONOMER

Subsystem: Styrene degradation